Phenylalanine metabolism in Brachyspira pilosicoli (strain ATCC BAA-1826 / 95/1000)
Subsystem of Path2Models BMID000000140433, a genome-scale metabolic model of Brachyspira pilosicoli (strain ATCC BAA-1826 / 95/1000). It holds 7 reactions and 18 genes.
The model assigns no subsystems; reactions are grouped by the KEGG pathway of their KEGG reaction, so a group may be only a fragment of its pathway. Arrows are two-way because the pipeline did not curate directions.

1. L-Phenylalanine:2-oxoglutarate aminotransferase, EC 2.6.1.1, 2.6.1.24, 2.6.1.42, 2.6.1.5, 2.6.1.57, 2.6.1.58, 2.6.1.60, 2.6.1.7, 2.6.1.9
   2-oxoglutarate + L-phenylalanine <-> keto-phenylpyruvate + L-glutamate  (intracellular)
   Genes: BP951000_RS02820 [BP951000_0573] or BP951000_RS01290 [BP951000_0265] or MetaCyc_GHZ5_264_MONOMER or MetaCyc_GHZ5_439_MONOMER

2. L-phenylalanine:NAD+ oxidoreductase (deaminating), EC 1.4.1.20, 1.4.1.9
   H2O + NAD(+) + L-phenylalanine <-> H(+) + NADH(2-) + NH4(+) + keto-phenylpyruvate  (intracellular)
   Genes: BP951000_RS01290 [BP951000_0265] or BP951000_RS02820 [BP951000_0573]

3. (S)-3-hydroxyacyl-CoA:NAD+ oxidoreductase, EC 1.1.1.157, 1.1.1.35
   H(+) + NADH(2-) + 3-oxoadipyl-CoA(5-) <-> 3-hydroxyadipyl-CoA + NAD(+)  (intracellular)
   Genes: BP951000_RS03125 [BP951000_0636] or BP951000_RS03465 [BP951000_0707] or MetaCyc_GHZ5_635_MONOMER or MetaCyc_GHZ5_706_MONOMER or MetaCyc_GHZ5_707_MONOMER

4. acetaldehyde:NAD+ oxidoreductase (CoA-acetylating), EC 1.2.1.10
   H(+) + NADH(2-) + acetyl-CoA(4-) <-> CoA + acetaldehyde + NAD(+)  (intracellular)
   Genes: adhE [BP951000_1671] or MetaCyc_GHZ5_2210_MONOMER

5. Phenylethylalcohol:NAD+ oxidoreductase, EC 1.1.1.1, 1.1.1.90
   H(+) + NADH(2-) + phenylacetaldehyde <-> 2-phenylethanol + NAD(+)  (intracellular)
   Genes: MetaCyc_GHZ5_137_MONOMER or MetaCyc_GHZ5_483_MONOMER or MetaCyc_GHZ5_750_MONOMER or MetaCyc_GHZ5_1060_MONOMER or MetaCyc_GHZ5_1077_MONOMER or MetaCyc_GHZ5_1320_MONOMER or MetaCyc_GHZ5_2029_MONOMER

6. L-Phenylalanine:oxygen oxidoreductase (deaminating), EC 1.4.3.2
   H2O + dioxygen + L-phenylalanine <-> NH4(+) + keto-phenylpyruvate + hydrogen peroxide  (intracellular)
   Genes: BP951000_RS01290 [BP951000_0265] or BP951000_RS02820 [BP951000_0573]

7. L-phenylalanine:pyruvate aminotransferase, EC 2.6.1.58
   pyruvate + L-phenylalanine <-> keto-phenylpyruvate + L-alanine zwitterion  (intracellular)
   Genes: BP951000_RS01290 [BP951000_0265] or BP951000_RS02820 [BP951000_0573]